One subsystem of AGORA2 Salmonella enterica subsp enterica serovar Agona str 32 A 00, a genome-scale metabolic model of Salmonella enterica subsp enterica serovar Agona str 32 A 00, version 2.01: 5 reactions and 4 genes.

reaction | equation | compartment | EC | gene rule | PMID
GD1b synthase | CMP-N-acetyl-beta-neuraminate(2-) + ganglioside GM1 <=> CMP + GD1b + proton | cytosol | - | WP_000348074.1 or SA32_RS22680 | -
GD2 synthase | N-Acetyl-D-galactosaminyl-1,4-beta-N-acetylneuraminyl-2,3-alpha-D- galactosyl-1,4-beta-D-glucosylceramide + CMP-N-acetyl-beta-neuraminate(2-) <=> CMP + GD2 + proton | cytosol | - | SA32_RS22680 or WP_000348074.1 | -
GQ1 synthase | CMP-N-acetyl-beta-neuraminate(2-) + GT1a <=> CMP + GQ1 + proton | cytosol | - | WP_000348074.1 or SA32_RS22680 | -
GT1b synthase | CMP-N-acetyl-beta-neuraminate(2-) + N-acetylneuraminosyl-D-galactosyl-N-acetyl-D-galactosaminyl-(N-acetylneuraminosyl)-D-galactosyl-D-glucosylceramide dianion <=> CMP + GT1b + proton | cytosol | - | SA32_RS22680 or WP_000348074.1 | -
Sialidase, Cytosol (Neu2) | GT1b + Water => N-acetylneuraminate + GD1b | cytosol | - | SA32_RS19695 or WP_000871527.1 | -

Genes: WP_000348074.1, SA32_RS22680, SA32_RS19695, WP_000871527.1

Subsystem: O-glycan degradation